Ubiquinone and other terpenoid-quinone biosynthesis in Lactobacillus delbrueckii subsp. lactis
Subsystem of Lactobacillus delbrueckii subsp. lactis strain CNRZ700 (Tjmoutinho/Lactobacillus), a genome-scale metabolic model of Lactobacillus delbrueckii subsp. lactis. It holds 6 reactions.
The model file names no subsystems; reactions are grouped by the subsystem or pathway that their identifiers have in BiGG, VMH, KEGG or MetaCyc, so a group may be only a fragment of its pathway.

1. S-adenosyl-L-methionine:3-(all-trans-octaprenyl)benzene-1,2-diol 2-O-methyltransferase (rxn03395_c), EC 2.1.1.222
   S-Adenosyl-L-methionine + 2-Octaprenyl-6-hydroxyphenol -> S-Adenosyl-homocysteine + H+ + 2-Octaprenyl-6-methoxyphenol  (cytosol)

2. all-trans-octaprenyl-diphosphate:4-hydroxybenzoate 3-octaprenyltransferase (rxn03893_c), EC 2.5.1.-, 2.5.1.39
   4-Hydroxybenzoate + Farnesylfarnesylgeraniol -> PPi + H+ + 3-Octaprenyl-4-hydroxybenzoate  (cytosol)

3. 3-octaprenyl-4-hydroxybenzoate carboxy-lyase (rxn03393_c), EC 4.1.1.-
   H+ + 3-Octaprenyl-4-hydroxybenzoate -> CO2 + 2-Octaprenylphenol  (cytosol)

4. rxn03397_c, EC 2.1.1.201
   S-Adenosyl-L-methionine + 2-Octaprenyl-6-methoxy-1,4-benzoquinone -> S-Adenosyl-homocysteine + H+ + 2-Octaprenyl-3-methyl-6-methoxy-1,4-benzoquinone  (cytosol)

5. 2-Octaprenyl-3-methyl-6-methoxy-1,4-benzoquinone ,NADPH2:oxygen oxidoreductase (rxn04139_c), EC 1.14.13.-
   NADPH + O2 + H+ + 2-Octaprenyl-3-methyl-6-methoxy-1,4-benzoquinone -> H2O + NADP + 2-Octaprenyl-3-methyl-5-hydroxy-6-methoxy-1,4-benzoquinone  (cytosol)

6. 3-demethylubiquinone-9 3-o-methyltransferase (rxn11946_c), EC 2.1.1.64
   S-Adenosyl-L-methionine + 2-Octaprenyl-3-methyl-5-hydroxy-6-methoxy-1,4-benzoquinone -> S-Adenosyl-homocysteine + H+ + Ubiquinone-8  (cytosol)